Clostridium difficile 630 (csbl/Jenior_CdifficileGENRE_2021): Valine, leucine and isoleucine degradation
Organism: Clostridioides difficile 630
6 reactions and 3 genes.
The model file names no subsystems; reactions are grouped by the subsystem or pathway that their identifiers have in BiGG, VMH, KEGG or MetaCyc, so a group may be only a fragment of its pathway.

reaction | equation | compartment | EC | gene rule | PMID
acetyl-CoA:propanoyl-CoA 2-C-acetyltransferase | Acetyl-CoA + Propionyl-CoA ⇌ CoA + 2-Methylacetoacetyl-CoA | cytosol | 2.3.1.16, 2.3.1.9 | 272563_._8_._peg_._3115 | -
Leucine aminotransferase | H2O + NAD + L-Leucine → NADH + NH3 + H+ + 4MOP | cytosol | 1.4.1.9 | - | -
4-methyl-2-oxopentanoate oxidoreductase | CoA + 4MOP + 2 Oxidizedferredoxin → CO2 + H+ + Isovaleryl-CoA + 2 Reducedferredoxin | cytosol | 1.2.7.7 | CD630_14930 | -
L-valine aminotransferase | 2-Oxoglutarate + L-Valine ⇌ L-Glutamate + 3-Methyl-2-oxobutanoate | cytosol | - | CD630_14930 | -
L-isoleucine aminotransferase | 2-Oxoglutarate + L-Isoleucine ⇌ L-Glutamate + 3MOP | cytosol | 2.6.1.42 | CD630_14930 | -
Methylmalonyl-CoA isomerase | Succinyl-CoA ⇌ D-methylmalonyl-CoA | cytosol | 5.4.99.2 | CD630_10540 | -